Glycerolipid metabolism in Aquabacterium sp. NJ1
Subsystem of 1538295.0 (lanl/friendlyNets), a genome-scale metabolic model of Aquabacterium sp. NJ1. It holds 3 reactions and 9 genes.
The model file names no subsystems; reactions are grouped by the subsystem or pathway that their identifiers have in BiGG, VMH, KEGG or MetaCyc, so a group may be only a fragment of its pathway.

1. ATP:glycerol 3-phosphotransferase (rxn00615_c0), EC 2.7.1.30
   Glycerol + ATP => ADP + H+ + Glycerol-3-phosphate  (cytosol)
   Genes: KGM39506.1 or KGM40280.1

2. Glycerol:NAD+ oxidoreductase (rxn00763_c0), EC 1.1.1.-, 1.1.1.1, 1.1.1.21
   NAD + Glycerol <=> NADH + H+ + D-Glyceraldehyde  (cytosol)
   Genes: KGM39358.1 or KGM39094.1

3. D-Glyceraldehyde:NAD+ oxidoreductase (rxn01286_c0), EC 1.2.1.3
   H2O + NAD + D-Glyceraldehyde => NADH + 2 H+ + Glycerate  (cytosol)
   Genes: KGM40299.1 or KGM40921.1 or KGM41295.1 or KGM39702.1 or KGM41956.1

Genes: KGM39506.1, KGM40280.1, KGM39358.1, KGM39094.1, KGM40299.1, KGM40921.1, KGM41295.1, KGM39702.1, KGM41956.1